Cardiolipin Biosynthesis CL(13:0/14:0/20:0/i-20:0) (SMP0225638)

Organism: Homo sapiens
Category: Metabolite Pathway / Metabolic

Description
Cardiolipin (CL) is an important component of the inner mitochondrial membrane where it constitutes about 20% of the total lipid composition. It is essential for the optimal function of numerous enzymes that are involved in mitochondrial energy metabolism (Wikipedia). Cardiolipin biosynthesis occurs mainly in the mitochondria, but there also exists an alternative synthesis route for CDP-diacylglycerol that takes place in the endoplasmic reticulum. This second route may supplement this pathway. All membrane-localized enzymes are coloured dark green in the image. First, dihydroxyacetone phosphate (or glycerone phosphate) from glycolysis is used by the cytosolic enzyme glycerol-3-phosphate dehydrogenase [NAD(+)] to synthesize sn-glycerol 3-phosphate. Second, the mitochondrial outer membrane enzyme glycerol-3-phosphate acyltransferase esterifies an acyl-group to the sn-1 position of sn-glycerol 3-phosphate to form 1-acyl-sn-glycerol 3-phosphate (lysophosphatidic acid or LPA). Third, the enzyme 1-acyl-sn-glycerol-3-phosphate acyltransferase converts LPA into phosphatidic acid (PA or 1,2-diacyl-sn-glycerol 3-phosphate) by esterifying an acyl-group to the sn-2 position of the glycerol backbone. PA is then transferred to the inner mitochondrial membrane to continue cardiolipin synthesis. Fourth, magnesium-dependent phosphatidate cytidylyltransferase catalyzes the conversion of PA into CDP-diacylglycerol. Fifth, CDP-diacylglycerol--glycerol-3-phosphate 3-phosphatidyltransferase synthesizes phosphatidylglycerophosphate (PGP). Sixth, phosphatidylglycerophosphatase and protein-tyrosine phosphatase dephosphorylates PGP to form phosphatidylglycerol (PG). Last, cardiolipin synthase catalyzes the synthesis of cardiolipin by transferring a phosphatidyl group from a second CDP-diacylglycerol to PG. It requires a divalent metal cation cofactor.

Reactions among these elements
1. Dihydroxyacetone phosphate + NADH => Glycerol 3-phosphate + NAD; enzyme: Glycerol-3-phosphate dehydrogenase [NAD(+)], cytoplasmic (GPD1)

Proteins
Glycerol-3-phosphate dehydrogenase [NAD(+)], cytoplasmic (GPD1, P21695); 1-Acyl-sn-glycerol-3-phosphate acyltransferase epsilon (AGPAT5, Q9NUQ2); Phosphatidate cytidylyltransferase 2 (CDS2, O95674); CDP-diacylglycerol--glycerol-3-phosphate 3-phosphatidyltransferase, mitochondrial (PGS1, Q32NB8); Phosphatidylglycerophosphatase and protein-tyrosine phosphatase 1 (PTPMT1, Q8WUK0)

Metabolites
Cytidine monophosphate; Cytidine triphosphate; Dihydroxyacetone phosphate; Glycerol 3-phosphate; NAD; NADH; PG(16:0/16:0); Tetradecanoyl-CoA ; Tridecanoyl-CoA

References
PMID 16678169, PMID 21173190, PMID 22409430, PMID 18238778, PMID 16460752, PMID 24549054, PMID 7772607, PMID 14702039, PMID 17974005